One subsystem of Achromobacter xylosoxidans GCA_001276035.1 (cristalzucsd/Achromobacter_xylosoxidans), a genome-scale metabolic model of Achromobacter xylosoxidans: 113 reactions and 66 genes.
The model file names no subsystems; reactions are grouped by the subsystem or pathway that their identifiers have in BiGG, VMH, KEGG or MetaCyc, so a group may be only a fragment of its pathway.

- D-Glucosamine 1-phosphate ⇌ D-Glucosamine 6-phosphate in the cytoplasm. Phosphoglucosamine mutase (EC 5.4.2.10), encoded by G_KOQ45168__46__1.
- H+ + UTP + D-Glucose 1-phosphate → Diphosphate + UDPglucose in the cytoplasm. UTP-glucose-1-phosphate uridylyltransferase (irreversible) (EC 2.7.7.9, 2.7.7.64), encoded by G_KOQ39419__46__1.
- 2 NAD+ + UDPglucose + H2O → 3 H+ + 2 NADH + UDP-D-glucuronate in the cytoplasm. UDPglucose 6-dehydrogenase (EC 1.1.1.22), encoded by G_KOQ45384__46__1 or G_KOQ48505__46__1.
- UDPglucose + Undecaprenyl phosphate ⇌ Undecaprenol-diphosphate-glucose + UMP in the cytoplasm. Undecaprenyl-phosphate glucose phosphotransferase, encoded by G_KOQ52319__46__1.
- D-Glucosamine 1-phosphate + Acetyl-CoA → H+ + N-Acetyl-D-glucosamine 1-phosphate + CoA in the cytoplasm. Glucosamine-1-phosphate N-acetyltransferase (EC 2.3.1.4, 2.3.1.157), encoded by G_KOQ45382__46__1.
- H+ + N-Acetyl-D-glucosamine 1-phosphate + UTP → Diphosphate + UDP-N-acetyl-D-glucosamine in the cytoplasm. UDP-N-acetylglucosamine diphosphorylase (EC 2.7.7.23), encoded by G_KOQ45382__46__1.
- Phosphoenolpyruvate + UDP-N-acetyl-D-glucosamine → Phosphate + UDP-N-acetyl-3-O-(1-carboxyvinyl)-D-glucosamine in the cytoplasm. UDP-N-acetylglucosamine 1-carboxyvinyltransferase (EC 2.5.1.7), encoded by G_KOQ38800__46__1 or G_KOQ47956__46__1.
- H+ + UDP-N-acetyl-3-O-(1-carboxyvinyl)-D-glucosamine + NADPH → UDP-N-acetylmuramate + NADP+ in the cytoplasm. UDP-N-acetylenolpyruvoylglucosamine reductase (EC 1.3.1.98), encoded by G_KOQ46100__46__1.
- UDP-N-acetylmuramate + ATP + L-Alanine → H+ + ADP + Phosphate + UDP-N-acetylmuramoyl-L-alanine in the cytoplasm. UDP-N-acetylmuramoyl-L-alanine synthetase (EC 6.3.2.8), encoded by G_KOQ43180__46__1.
- ATP + UDP-N-acetylmuramoyl-L-alanine + D-Glutamate → H+ + ADP + Phosphate + UDP-N-acetylmuramoyl-L-alanyl-D-glutamate in the cytoplasm. UDP-N-acetylmuramoyl-L-alanyl-D-glutamate synthetase (EC 6.3.2.9), encoded by G_KOQ43183__46__1.
- ATP + Meso-2,6-Diaminoheptanedioate + UDP-N-acetylmuramoyl-L-alanyl-D-glutamate → H+ + ADP + Phosphate + UDP-N-acetylmuramoyl-L-alanyl-D-gamma-glutamyl-meso-2,6-diaminopimelate in the cytoplasm. UDP-N-acetylmuramoyl-L-alanyl-D-glutamyl-meso-2,6-diaminopimelate synthetase (EC 6.3.2.13), encoded by G_KOQ48369__46__1.
- ATP + UDP-N-acetylmuramoyl-L-alanyl-D-gamma-glutamyl-meso-2,6-diaminopimelate + D-Alanyl-D-alanine → H+ + ADP + Phosphate + UDP-N-acetylmuramoyl-L-alanyl-D-glutamyl-meso-2,6-diaminopimeloyl-D-alanyl-D-alanine in the cytoplasm. UDP-N-acetylmuramoyl-L-alanyl-D-glutamyl-meso-2,6-diaminopimeloyl-D-alanyl-D-alanine synthetase (EC 6.3.2.10), encoded by G_KOQ48369__46__1.
- UDP-N-acetylmuramoyl-L-alanyl-D-glutamyl-meso-2,6-diaminopimeloyl-D-alanyl-D-alanine + Undecaprenyl phosphate → UMP + Undecaprenyl-diphospho-N-acetylmuramoyl-L-alanyl-D-glutamyl-meso-2,6-diaminopimeloyl-D-alanyl-D-alanine in the cytoplasm. Phospho-N-acetylmuramoyl-pentapeptide-transferase (meso-2,6-diaminopimelate) (EC 2.7.8.13), encoded by G_KOQ43184__46__1.
- Undecaprenyl-diphospho-N-acetylmuramoyl-L-alanyl-D-glutamyl-meso-2,6-diaminopimeloyl-D-alanyl-D-alanine + UDP-N-acetyl-D-glucosamine → H+ + Undecaprenyl-diphospho-N-acetylmuramoyl-(N-acetylglucosamine)-L-ala-D-glu-meso-2,6-diaminopimeloyl-D-ala-D-ala + UDP in the cytoplasm. UDP-N-acetylglucosamine-N-acetylmuramyl-(pentapeptide)pyrophosphoryl-undecaprenol N-acetylglucosamine transferase (EC 2.4.1.227), encoded by G_KOQ43181__46__1.
- UDP-N-acetyl-D-glucosamine ⇌ UDP-N-acetyl-D-mannosamine in the cytoplasm. UDP-N-acetylglucosamine 2-epimerase (EC 5.1.3.14), encoded by G_KOQ52441__46__1.
- 2 NAD+ + UDP-N-acetyl-D-mannosamine + H2O → 3 H+ + UDP-N-acetyl-D-mannosaminouronate + 2 NADH in the cytoplasm. UDP-N-acetyl-D-mannosamine oxidoreductase (EC 1.1.1.336), encoded by G_KOQ53571__46__1.
- UDP-N-acetyl-D-glucosamine + Undecaprenyl phosphate → UMP + Undecaprenyl diphospho N-acetyl-glucosamine in the cytoplasm. UDP-N-acetylglucosamine:undecaprenylphosphate N-acetylglucosamine -1-phosphate transferase, encoded by G_KOQ53564__46__1.
- L-Glutamine + D-Fructose 6-phosphate → L-Glutamate + D-Glucosamine 6-phosphate in the cytoplasm. Glutamine-fructose-6-phosphate transaminase (EC 2.6.1.16), encoded by G_KOQ45387__46__1.
- D-Glutamate ⇌ L-Glutamate in the cytoplasm. Glutamate racemase (EC 5.1.1.3), encoded by G_KOQ38309__46__1.
- H+ + D-Mannose 1-phosphate + GDP → Phosphate + GDP-D-mannose in the cytoplasm. Mannose-1-phosphate guanylyltransferase (GDP) (EC 2.7.7.22), encoded by G_KOQ46821__46__1.
- GDP-D-mannose → H2O + GDP-4-dehydro-6-deoxy-D-mannose in the cytoplasm. GDP-D-mannose dehydratase (EC 4.2.1.47), encoded by G_KOQ46822__46__1.
- GDP-4-dehydro-6-deoxy-D-mannose → GDP-4-oxo-L-fucose in the cytoplasm. GDP-4-dehydro-6-deoxy-D-mannose epimerase (EC 5), encoded by G_KOQ46823__46__1.
- H+ + GDP-4-oxo-L-fucose + NADPH → NADP+ + GDP-L-fucose in the cytoplasm. GDP-4-oxo-L-fucose reductase (EC 1.1.1.271), encoded by G_KOQ46823__46__1.
- GDP-D-mannose + H2O → H+ + GDP + D-Mannose in the cytoplasm. GDP-mannose mannosyl hydrolase, encoded by G_KOQ46820__46__1.
- 1D-myo-Inositol 1-phosphate + H2O → Phosphate + Myo-Inositol in the cytoplasm. Myo-inositol 1-phosphatase (EC 3.1.3.25), encoded by G_KOQ38785__46__1 or G_KOQ53778__46__1.
- Hexadecanoate (n-C16:0) [periplasm] + H+ [periplasm] + ATP [cytoplasm] + CoA [cytoplasm] → H+ [cytoplasm] + Diphosphate [cytoplasm] + Palmitoyl-CoA (n-C16:0CoA) [cytoplasm] + AMP [cytoplasm]. Fatty-acid-CoA ligase (hexadecanoate transport via vectoral Co-A coupling), encoded by G_KOQ38786__46__1 or G_KOQ36651__46__1 or G_KOQ53363__46__1 or G_KOQ54001__46__1 or G_KOQ53989__46__1 or G_KOQ50917__46__1 or G_KOQ54389__46__1 or G_KOQ42340__46__1 or G_KOQ49164__46__1 or G_KOQ48828__46__1 or G_KOQ46136__46__1 or G_KOQ46286__46__1 or G_KOQ44781__46__1 or G_KOQ44781__46__1 or G_KOQ53437__46__1 or G_KOQ49795__46__1 or G_KOQ50393__46__1.
- Palmitoyl-CoA (n-C16:0CoA) + H2O → H+ + Hexadecanoate (n-C16:0) + CoA in the cytoplasm. Fatty-acid-CoA thioesterase (hexadecanoate) (EC 3.1.2.22, 3.1.2.2), encoded by G_KOQ35841__46__1.
- ATP + Hexadecanoate (n-C16:0) + Acyl carrier protein → Diphosphate + AMP + Palmitoyl-ACP (n-C16:0ACP) in the cytoplasm. Acyl-[acyl-carrier-protein] synthetase  (n-C16:0) (EC 6.2.1.20), encoded by G_KOQ51063__46__1.
- H+ + Malonyl-[acyl-carrier protein] + Palmitoyl-ACP (n-C16:0ACP) → 3-Oxooctadecanoyl-[acyl-carrier protein] + CO2 + Acyl carrier protein in the cytoplasm. 3-oxoacyl-[acyl-carrier-protein] synthase (n-C18:0) (EC 2.3.1.41), encoded by G_KOQ37815__46__1 or G_KOQ51156__46__1 or G_KOQ54149__46__1.
- H+ + NADPH + 3-Oxooctadecanoyl-[acyl-carrier protein] ⇌ (R)-3-Hydroxyoctadecanoyl-[acyl-carrier protein] + NADP+ in the cytoplasm. 3-oxoacyl-[acyl-carrier-protein] reductase (n-C18:0) (EC 1.1.1.100), encoded by G_KOQ51062__46__1 or G_KOQ37816__46__1.
- (R)-3-Hydroxyoctadecanoyl-[acyl-carrier protein] → Trans-octadec-2-enoyl-[acyl-carrier protein] + H2O in the cytoplasm. 3-hydroxyacyl-[acyl-carrier-protein] dehydratase (n-C18:0) (EC 4.2.1.61, 4.2.1.-, 2.3.1.-), encoded by G_KOQ54513__46__1.
- H+ + Trans-octadec-2-enoyl-[acyl-carrier protein] + NADH → NAD+ + Octadecanoyl-ACP (n-C18:0ACP) in the cytoplasm. Enoyl-[acyl-carrier-protein] reductase (NADH) (n-C18:0) (EC 1.3.1.9), encoded by G_KOQ53822__46__1 or G_KOQ52526__46__1 or G_KOQ47295__46__1.
- H+ + Trans-octadec-2-enoyl-[acyl-carrier protein] + NADPH → NADP+ + Octadecanoyl-ACP (n-C18:0ACP) in the cytoplasm. Enoyl-[acyl-carrier-protein] reductase (NADPH) (n-C18:0) (EC 1.3.1.10), encoded by G_KOQ48805__46__1 or G_KOQ47296__46__1.
- ATP + Tetradecanoate (n-C14:0) + Acyl carrier protein → Diphosphate + AMP + Myristoyl-ACP (n-C14:0ACP) in the cytoplasm. Acyl-[acyl-carrier-protein] synthetase (n-C14:0) (EC 6.2.1.20), encoded by G_KOQ51063__46__1.
- H+ + Malonyl-[acyl-carrier protein] + Myristoyl-ACP (n-C14:0ACP) → 3-Oxohexadecanoyl-[acyl-carrier protein] + CO2 + Acyl carrier protein in the cytoplasm. 3-oxoacyl-[acyl-carrier-protein] synthase (n-C16:0) (EC 2.3.1.86), encoded by G_KOQ51065__46__1.
- H+ + NADPH + 3-Oxohexadecanoyl-[acyl-carrier protein] ⇌ NADP+ + R-3-hydroxypalmitoyl-[acyl-carrier protein] in the cytoplasm. 3-oxoacyl-[acyl-carrier-protein] reductase (n-C16:0) (EC 2.3.1.86, 2.3.1.-, 2.3.1.85, 1.1.1.100), encoded by G_KOQ51062__46__1.
- R-3-hydroxypalmitoyl-[acyl-carrier protein] → Trans-Hexadec-2-enoyl-[acyl-carrier protein] + H2O in the cytoplasm. 3-hydroxyacyl-[acyl-carrier-protein] dehydratase (n-C16:0) (EC 2.3.1.85, 2.3.1.86, 4.2.1.61, 4.2.1.59, 2.3.1.-), encoded by G_KOQ37817__46__1 or G_KOQ54513__46__1.
- H+ + Trans-Hexadec-2-enoyl-[acyl-carrier protein] + NADPH → NADP+ + Palmitoyl-ACP (n-C16:0ACP) in the cytoplasm. Enoyl-[acyl-carrier-protein] reductase (NADPH) (n-C16:0) (EC 1.3.1.10), encoded by G_KOQ47295__46__1.
- H+ + Trans-Hexadec-2-enoyl-[acyl-carrier protein] + NADH → NAD+ + Palmitoyl-ACP (n-C16:0ACP) in the cytoplasm. Enoyl-[acyl-carrier-protein] reductase (NADH) (n-C16:0) (EC 1.3.1.9), encoded by G_KOQ53822__46__1 or G_KOQ52526__46__1 or G_KOQ47295__46__1.
- ATP + Tetradecenoate (n-C14:1) + Acyl carrier protein → Cis-tetradec-7-enoyl-[acyl-carrier protein] (n-C14:1) + Diphosphate + AMP in the cytoplasm. Acyl-[acyl-carrier-protein] synthetase  (n-C14:1) (EC 6.2.1.20), encoded by G_KOQ51063__46__1.
- H+ + Cis-tetradec-7-enoyl-[acyl-carrier protein] (n-C14:1) + Malonyl-[acyl-carrier protein] → 3-oxo-cis-palm-9-eoyl-[acyl-carrier protein] + CO2 + Acyl carrier protein in the cytoplasm. 3-oxoacyl-[acyl-carrier-protein] synthase (n-C16:1) (EC 2.3.1.41), encoded by G_KOQ37815__46__1 or G_KOQ51156__46__1 or G_KOQ54149__46__1.
- H+ + 3-oxo-cis-palm-9-eoyl-[acyl-carrier protein] + NADPH → (R)-3-hydroxy-cis-palm-9-eoyl-[acyl-carrier protein] + NADP+ in the cytoplasm. 3-oxoacyl-[acyl-carrier-protein] reductase (n-C16:1) (EC 1.1.1.100), encoded by G_KOQ51062__46__1 or G_KOQ37816__46__1.
- (R)-3-hydroxy-cis-palm-9-eoyl-[acyl-carrier protein] → Trans-3-cis-9-palmitoleoyl-[acyl-carrier protein] + H2O in the cytoplasm. 3-hydroxyacyl-[acyl-carrier-protein] dehydratase (n-C16:1) (EC 4.2.1.61), encoded by G_KOQ54513__46__1.
- H+ + Trans-3-cis-9-palmitoleoyl-[acyl-carrier protein] + NADH → NAD+ + Cis-hexadec-9-enoyl-[acyl-carrier protein] (n-C16:1) in the cytoplasm. Enoyl-[acyl-carrier-protein] reductase (NADH) (n-C16:1) (EC 1.3.1.9), encoded by G_KOQ53822__46__1 or G_KOQ52526__46__1 or G_KOQ47295__46__1.
- H+ + Cis-hexadec-9-enoyl-[acyl-carrier protein] (n-C16:1) + Malonyl-[acyl-carrier protein] → 3-oxo-cis-vacc-11-enoyl-[acyl-carrier protein] + CO2 + Acyl carrier protein in the cytoplasm. 3-oxoacyl-[acyl-carrier-protein] synthase (n-C18:1) (EC 2.3.1.179), encoded by G_KOQ51065__46__1.
- H+ + 3-oxo-cis-vacc-11-enoyl-[acyl-carrier protein] + NADPH → NADP+ + (R)-3-hydroxy-cis-vacc-11-enoyl-[acyl-carrier protein] in the cytoplasm. 3-oxoacyl-[acyl-carrier-protein] reductase (n-C18:1) (EC 1.1.1.100), encoded by G_KOQ51062__46__1 or G_KOQ37816__46__1.
- (R)-3-hydroxy-cis-vacc-11-enoyl-[acyl-carrier protein] → Trans-3-cis-11-vacceoyl-[acyl-carrier protein] + H2O in the cytoplasm. 3-hydroxyacyl-[acyl-carrier-protein] dehydratase (n-C18:1) (EC 4.2.1.61), encoded by G_KOQ54513__46__1.
- H+ + Trans-3-cis-11-vacceoyl-[acyl-carrier protein] + NADH → NAD+ + Cis-octadec-11-enoyl-[acyl-carrier protein] (n-C18:1) in the cytoplasm. Enoyl-[acyl-carrier-protein] reductase (NADH) (n-C18:1) (EC 1.3.1.9), encoded by G_KOQ53822__46__1 or G_KOQ52526__46__1 or G_KOQ47295__46__1.
- H+ + Trans-3-cis-11-vacceoyl-[acyl-carrier protein] + NADPH → NADP+ + Cis-octadec-11-enoyl-[acyl-carrier protein] (n-C18:1) in the cytoplasm. Enoyl-[acyl-carrier-protein] reductase (NADPH) (n-C18:1) (EC 1.3.1.10), encoded by G_KOQ47295__46__1.
- Hexadecenoate (n-C16:1) + ATP + Acyl carrier protein → Cis-hexadec-9-enoyl-[acyl-carrier protein] (n-C16:1) + Diphosphate + AMP in the cytoplasm. Acyl-[acyl-carrier-protein] synthetase  (n-C16:1), encoded by G_KOQ51063__46__1.
- Octadecenoate (n-C18:1) + ATP + Acyl carrier protein → Diphosphate + Cis-octadec-11-enoyl-[acyl-carrier protein] (n-C18:1) + AMP in the cytoplasm. Acyl-[acyl-carrier-protein] synthetase  (n-C18:1), encoded by G_KOQ51063__46__1.
- Decanoate (n-C10:0) + ATP + Acyl carrier protein → Diphosphate + Decanoyl-ACP (n-C10:0ACP) + AMP in the cytoplasm. Acyl-[acyl-carrier-protein] synthetase  (n-C10:0) (EC 6.2.1.20), encoded by G_KOQ41951__46__1.
- H+ + Decanoyl-ACP (n-C10:0ACP) + Malonyl-[acyl-carrier protein] → 3-Oxododecanoyl-[acyl-carrier protein] + CO2 + Acyl carrier protein in the cytoplasm. 3-oxoacyl-[acyl-carrier-protein] synthase (n-C12:0) (EC 2.3.1.86), encoded by G_KOQ51065__46__1.
- H+ + NADPH + 3-Oxododecanoyl-[acyl-carrier protein] ⇌ NADP+ + (R)-3-Hydroxydodecanoyl-[acyl-carrier protein] in the cytoplasm. 3-oxoacyl-[acyl-carrier-protein] reductase (n-C12:0) (EC 2.3.1.86, 2.3.1.-, 2.3.1.85, 1.1.1.100), encoded by G_KOQ51062__46__1.
- (R)-3-Hydroxydodecanoyl-[acyl-carrier protein] → H2O + Trans-Dodec-2-enoyl-[acyl-carrier protein] in the cytoplasm. 3-hydroxyacyl-[acyl-carrier-protein] dehydratase (n-C12:0) (EC 2.3.1.85, 4.2.1.58, 4.2.1.60, 2.3.1.86, 4.2.1.61, 4.2.1.59, 2.3.1.-), encoded by G_KOQ54513__46__1.
- H+ + Trans-Dodec-2-enoyl-[acyl-carrier protein] + NADPH → NADP+ + Dodecanoyl-ACP (n-C12:0ACP) in the cytoplasm. Enoyl-[acyl-carrier-protein] reductase (NADPH) (n-C12:0) (EC 2.3.1.86), encoded by G_KOQ47295__46__1.
- H+ + Dodecanoyl-ACP (n-C12:0ACP) + Malonyl-[acyl-carrier protein] → 3-Oxotetradecanoyl-[acyl-carrier protein] + CO2 + Acyl carrier protein in the cytoplasm. 3-oxoacyl-[acyl-carrier-protein] synthase (n-C14:0) (EC 2.3.1.86), encoded by G_KOQ51065__46__1.
- H+ + NADPH + 3-Oxotetradecanoyl-[acyl-carrier protein] ⇌ NADP+ + (R)-3-Hydroxytetradecanoyl-[acyl-carrier protein] in the cytoplasm. 3-oxoacyl-[acyl-carrier-protein] reductase (n-C14:0) (EC 2.3.1.86, 2.3.1.-, 2.3.1.85, 1.1.1.100), encoded by G_KOQ51062__46__1.
- (R)-3-Hydroxytetradecanoyl-[acyl-carrier protein] → H2O + Trans-Tetradec-2-enoyl-[acyl-carrier protein] in the cytoplasm. 3-hydroxyacyl-[acyl-carrier-protein] dehydratase (n-C14:0) (EC 2.3.1.85, 2.3.1.86, 4.2.1.61, 4.2.1.59, 2.3.1.-), encoded by G_KOQ37817__46__1 or G_KOQ54513__46__1.
- H+ + Trans-Tetradec-2-enoyl-[acyl-carrier protein] + NADH → NAD+ + Myristoyl-ACP (n-C14:0ACP) in the cytoplasm. Enoyl-[acyl-carrier-protein] reductase (NADH) (n-C14:0) (EC 2.3.1.-), encoded by G_KOQ47295__46__1.
- H+ + Trans-Tetradec-2-enoyl-[acyl-carrier protein] + NADPH → NADP+ + Myristoyl-ACP (n-C14:0ACP) in the cytoplasm. Enoyl-[acyl-carrier-protein] reductase (NADPH) (n-C14:0) (EC 2.3.1.86), encoded by G_KOQ47295__46__1.
- Octanoate (n-C8:0) + ATP + Acyl carrier protein → Diphosphate + Octanoyl-ACP (n-C8:0ACP) + AMP in the cytoplasm. Acyl-[acyl-carrier-protein] synthetase  (n-C8:0) (EC 6.2.1.), encoded by G_KOQ51063__46__1 and G_KOQ41179__46__1.
- H+ + Octanoyl-ACP (n-C8:0ACP) + Malonyl-[acyl-carrier protein] → 3-Oxodecanoyl-[acyl-carrier protein] + CO2 + Acyl carrier protein in the cytoplasm. 3-oxoacyl-[acyl-carrier-protein] synthase (n-C10:0) (EC 2.3.1.86), encoded by G_KOQ51065__46__1.
- H+ + 3-Oxodecanoyl-[acyl-carrier protein] + NADPH ⇌ NADP+ + (R)-3-Hydroxydecanoyl-[acyl-carrier protein] in the cytoplasm. 3-oxoacyl-[acyl-carrier-protein] reductase (n-C10:0) (EC 2.3.1.86, 2.3.1.-, 2.3.1.85, 1.1.1.100), encoded by G_KOQ51062__46__1 or G_KOQ37816__46__1.
- (R)-3-Hydroxydecanoyl-[acyl-carrier protein] → Trans-Dec-2-enoyl-[acyl-carrier protein] + H2O in the cytoplasm. 3-hydroxyacyl-[acyl-carrier-protein] dehydratase (n-C10:0) (EC 2.3.1.85, 4.2.1.58, 4.2.1.60, 2.3.1.86, 4.2.1.61, 4.2.1.59, 2.3.1.-), encoded by G_KOQ37817__46__1 or G_KOQ54513__46__1.
- H+ + Trans-Dec-2-enoyl-[acyl-carrier protein] + NADPH → NADP+ + Decanoyl-ACP (n-C10:0ACP) in the cytoplasm. Enoyl-[acyl-carrier-protein] reductase (NADPH) (n-C10:0) (EC 2.3.1.86), encoded by G_KOQ47295__46__1.
- H+ + Trans-Dec-2-enoyl-[acyl-carrier protein] + NADH → NAD+ + Decanoyl-ACP (n-C10:0ACP) in the cytoplasm. Enoyl-[acyl-carrier-protein] reductase (NADH) (n-C10:0) (EC 2.3.1.-), encoded by G_KOQ47295__46__1.
- Octadecanoate (n-C18:0) + ATP + Acyl carrier protein → Diphosphate + Octadecanoyl-ACP (n-C18:0ACP) + AMP in the cytoplasm. Acyl-[acyl-carrier-protein] synthetase  (n-C18:0) (EC 6.2.1.20), encoded by G_KOQ51063__46__1.
- ATP + Dodecanoate (n-C12:0) + Acyl carrier protein → Diphosphate + Dodecanoyl-ACP (n-C12:0ACP) + AMP in the cytoplasm. Acyl-[acyl-carrier-protein] synthetase  (n-C12:0) (EC 6.2.1.), encoded by G_KOQ51063__46__1.
- H+ + Trans-Dodec-2-enoyl-[acyl-carrier protein] + NADH → NAD+ + Dodecanoyl-ACP (n-C12:0ACP) in the cytoplasm. Enoyl-[acyl-carrier-protein] reductase (NADH) (n-C12:0) (EC 2.3.1.-), encoded by G_KOQ47295__46__1.
- H+ + Trans-3-cis-9-palmitoleoyl-[acyl-carrier protein] + NADPH → Cis-hexadec-9-enoyl-[acyl-carrier protein] (n-C16:1) + NADP+ in the cytoplasm. Enoyl-[acyl-carrier-protein] reductase (NADPH) (n-C16:1) (EC 1.3.1.10), encoded by G_KOQ47295__46__1.
- H+ [periplasm] + ATP [cytoplasm] + Octadecanoate (n-C18:0) [periplasm] + CoA [cytoplasm] → H+ [cytoplasm] + Diphosphate [cytoplasm] + Stearoyl-CoA (n-C18:0CoA) [cytoplasm] + AMP [cytoplasm]. Fatty-acid-CoA ligase (octadecanoate transport via vectoral Co-A coupling), encoded by G_KOQ38786__46__1 or G_KOQ36651__46__1 or G_KOQ53363__46__1 or G_KOQ54001__46__1 or G_KOQ53989__46__1 or G_KOQ50917__46__1 or G_KOQ54389__46__1 or G_KOQ42340__46__1 or G_KOQ49164__46__1 or G_KOQ48828__46__1 or G_KOQ46136__46__1 or G_KOQ46286__46__1 or G_KOQ44781__46__1 or G_KOQ44781__46__1 or G_KOQ53437__46__1 or G_KOQ49795__46__1 or G_KOQ50393__46__1.
- H2O + Stearoyl-CoA (n-C18:0CoA) → H+ + Octadecanoate (n-C18:0) + CoA in the cytoplasm. Fatty-acid-CoA thioesterase (octadecanoate) (EC 3.1.2.2), encoded by G_KOQ49692__46__1.
- Undecaprenyl diphosphate + H2O → H+ + Phosphate + Undecaprenyl phosphate in the cytoplasm. Undecaprenyl-diphosphatase, encoded by G_KOQ52591__46__1 or G_KOQ53786__46__1.
- Undecaprenyl diphosphate + H2O → H+ + Undecaprenyl phosphate + Phosphate in the periplasm. Undecaprenyl-diphosphatase (periplasm), encoded by G_KOQ52591__46__1 or G_KOQ53786__46__1.
- H+ [periplasm] + ATP [cytoplasm] + Octanoate (n-C8:0) [periplasm] + CoA [cytoplasm] → H+ [cytoplasm] + Octanoyl-CoA (n-C8:0CoA) [cytoplasm] + Diphosphate [cytoplasm] + AMP [cytoplasm]. Fatty-acid-CoA ligase (octanoate transport via vectoral Co-A coupling), encoded by G_KOQ53437__46__1 or G_KOQ46286__46__1.
- H+ [periplasm] + ATP [cytoplasm] + Hexanoate (n-C6:0) [periplasm] + CoA [cytoplasm] → H+ [cytoplasm] + Diphosphate [cytoplasm] + Hexanoyl-CoA (n-C6:0CoA) [cytoplasm] + AMP [cytoplasm]. Fatty-acid-CoA ligase (hexanoate transport via vectoral Co-A coupling), encoded by G_KOQ53437__46__1 or G_KOQ46286__46__1.
- H+ [periplasm] + ATP [cytoplasm] + CoA [cytoplasm] + Decanoate (n-C10:0) [periplasm] → H+ [cytoplasm] + Diphosphate [cytoplasm] + Decanoyl-CoA (n-C10:0CoA) [cytoplasm] + AMP [cytoplasm]. Fatty-acid-CoA ligase (decanoate transport via vectoral Co-A coupling), encoded by G_KOQ53437__46__1 or G_KOQ46286__46__1.
- H2O + Decanoyl-CoA (n-C10:0CoA) → Decanoate (n-C10:0) + H+ + CoA in the cytoplasm. Fatty-acid-CoA thioesterase (decanoate) (EC 3.1.2.2), encoded by G_KOQ52533__46__1.
- H+ [periplasm] + ATP [cytoplasm] + Dodecanoate (n-C12:0) [periplasm] + CoA [cytoplasm] → H+ [cytoplasm] + Dodecanoyl-CoA (n-C12:0CoA) [cytoplasm] + Diphosphate [cytoplasm] + AMP [cytoplasm]. Fatty-acid-CoA ligase (dodecanoate transport via vectoral Co-A coupling), encoded by G_KOQ53437__46__1 or G_KOQ46286__46__1.
- Dodecanoyl-CoA (n-C12:0CoA) + H2O → H+ + Dodecanoate (n-C12:0) + CoA in the cytoplasm. Fatty-acid-CoA thioesterase (dodecanoate) (EC 3.1.2.2), no gene assigned.
- ATP + 2 D-Alanine ⇌ H+ + ADP + Phosphate + D-Alanyl-D-alanine in the cytoplasm. D-alanine-D-alanine ligase (reversible) (EC 6.3.2.4), encoded by G_KOQ43179__46__1.
- Octadecenoate (n-C18:1) [periplasm] + H+ [periplasm] + ATP [cytoplasm] + CoA [cytoplasm] → H+ [cytoplasm] + Octadecenoyl-CoA (n-C18:1CoA) [cytoplasm] + Diphosphate [cytoplasm] + AMP [cytoplasm]. Fatty-acid-CoA ligase (octadecenoate transport via vectoral Co-A coupling), encoded by G_KOQ53437__46__1 or G_KOQ46286__46__1.
- H+ [periplasm] + ATP [cytoplasm] + Tetradecenoate (n-C14:1) [periplasm] + CoA [cytoplasm] → H+ [cytoplasm] + Tetradecenoyl-CoA (n-C14:1CoA) [cytoplasm] + Diphosphate [cytoplasm] + AMP [cytoplasm]. Fatty-acid-CoA ligase (tetradecenoate transport via vectoral Co-A coupling), encoded by G_KOQ53437__46__1 or G_KOQ46286__46__1.
- H+ [periplasm] + ATP [cytoplasm] + CoA [cytoplasm] + Hexadecenoate (n-C16:1) [periplasm] → H+ [cytoplasm] + Hexadecenoyl-CoA (n-C16:1CoA) [cytoplasm] + Diphosphate [cytoplasm] + AMP [cytoplasm]. Fatty-acid-CoA ligase (hexadecenoate transport via vectoral Co-A coupling), encoded by G_KOQ53437__46__1 or G_KOQ46286__46__1.
- Hexadecenoyl-CoA (n-C16:1CoA) + H2O → H+ + Hexadecenoate (n-C16:1) + CoA in the cytoplasm. Fatty-acid-CoA thioesterase (hexadecenoate), encoded by G_KOQ35841__46__1.
- H+ + Malonyl-[acyl-carrier protein] + Cis-dec-3-enoyl-[acyl-carrier protein] (n-C10:1) → 3-oxo-cis-dodec-5-enoyl-[acyl-carrier protein] + CO2 + Acyl carrier protein in the cytoplasm. 3-oxoacyl-[acyl-carrier-protein] synthase (n-C12:1) (EC 2.3.1.41), encoded by G_KOQ37815__46__1 or G_KOQ51156__46__1 or G_KOQ54149__46__1.
- 3-oxo-cis-dodec-5-enoyl-[acyl-carrier protein] + H+ + NADPH → NADP+ + (R)-3-hydroxy-cis-dodec-5-enoyl-[acyl-carrier protein] in the cytoplasm. 3-oxoacyl-[acyl-carrier-protein] reductase (n-C12:1) (EC 1.1.1.100), encoded by G_KOQ51062__46__1 or G_KOQ37816__46__1.
- (R)-3-hydroxy-cis-dodec-5-enoyl-[acyl-carrier protein] → Trans-3-cis-5-dodecenoyl-[acyl-carrier protein] + H2O in the cytoplasm. 3-hydroxyacyl-[acyl-carrier-protein] dehydratase (n-C12:1) (EC 4.2.1.61), encoded by G_KOQ54513__46__1.
- H+ + Trans-3-cis-5-dodecenoyl-[acyl-carrier protein] + NADPH → NADP+ + Cis-dodec-5-enoyl-[acyl-carrier protein] (n-C12:1) in the cytoplasm. Enoyl-[acyl-carrier-protein] reductase (NADPH) (n-C12:1) (EC 1.3.1.10), encoded by G_KOQ47295__46__1.
- H+ + Cis-dodec-5-enoyl-[acyl-carrier protein] (n-C12:1) + Malonyl-[acyl-carrier protein] → CO2 + 3-oxo-cis-myristol-7-eoyl-[acyl-carrier protein] + Acyl carrier protein in the cytoplasm. 3-oxoacyl-[acyl-carrier-protein] synthase (n-C14:1) (EC 2.3.1.41), encoded by G_KOQ37815__46__1 or G_KOQ51156__46__1 or G_KOQ54149__46__1.
- H+ + NADPH + 3-oxo-cis-myristol-7-eoyl-[acyl-carrier protein] → NADP+ + (R)-3-hydroxy-cis-myristol-7-eoyl-[acyl-carrier protein] in the cytoplasm. 3-oxoacyl-[acyl-carrier-protein] reductase (n-C14:1) (EC 1.1.1.100), encoded by G_KOQ51062__46__1 or G_KOQ37816__46__1.
- (R)-3-hydroxy-cis-myristol-7-eoyl-[acyl-carrier protein] → Trans-3-cis-7-myristoleoyl-[acyl-carrier protein] + H2O in the cytoplasm. 3-hydroxyacyl-[acyl-carrier-protein] dehydratase (n-C14:1) (EC 4.2.1.61), encoded by G_KOQ54513__46__1.
- H+ + Trans-3-cis-7-myristoleoyl-[acyl-carrier protein] + NADPH → Cis-tetradec-7-enoyl-[acyl-carrier protein] (n-C14:1) + NADP+ in the cytoplasm. Enoyl-[acyl-carrier-protein] reductase (NADPH) (n-C14:1) (EC 1.3.1.10), encoded by G_KOQ47295__46__1.
- H+ + Trans-3-cis-7-myristoleoyl-[acyl-carrier protein] + NADH → NAD+ + Cis-tetradec-7-enoyl-[acyl-carrier protein] (n-C14:1) in the cytoplasm. Enoyl-[acyl-carrier-protein] reductase (NADH) (n-C14:1) (EC 1.3.1.9), encoded by G_KOQ53822__46__1 or G_KOQ52526__46__1 or G_KOQ47295__46__1.
- H+ + Trans-3-cis-5-dodecenoyl-[acyl-carrier protein] + NADH → NAD+ + Cis-dodec-5-enoyl-[acyl-carrier protein] (n-C12:1) in the cytoplasm. Enoyl-[acyl-carrier-protein] reductase (NADH) (n-C12:1) (EC 1.3.1.9), encoded by G_KOQ53822__46__1 or G_KOQ52526__46__1 or G_KOQ47295__46__1.
- H+ + Acetoacetyl-ACP + NADPH ⇌ NADP+ + (3R)-3-Hydroxyacyl-[acyl-carrier protein] in the cytoplasm. 3-oxoacyl-[acyl-carrier-protein] reductase (n-C4:0) (EC 1.1.1.100), encoded by G_KOQ51062__46__1 or G_KOQ37816__46__1.
- (3R)-3-Hydroxyacyl-[acyl-carrier protein] → H2O + But-2-enoyl-[acyl-carrier protein] in the cytoplasm. 3-hydroxyacyl-[acyl-carrier-protein] dehydratase (n-C4:0) (EC 4.2.1.58), encoded by G_KOQ54513__46__1.
- H+ + NADPH + But-2-enoyl-[acyl-carrier protein] → Butyryl-ACP (n-C4:0ACP) + NADP+ in the cytoplasm. Enoyl-[acyl-carrier-protein] reductase (NADPH) (n-C4:0) (EC 2.3.1.86), encoded by G_KOQ47295__46__1.
- H+ + Butyryl-ACP (n-C4:0ACP) + Malonyl-[acyl-carrier protein] → 3-Oxohexanoyl-[acyl-carrier protein] + CO2 + Acyl carrier protein in the cytoplasm. 3-oxoacyl-[acyl-carrier-protein] synthase (n-C6:0) (EC 2.3.1.86), encoded by G_KOQ51065__46__1.
- 3-Oxohexanoyl-[acyl-carrier protein] + H+ + NADPH ⇌ NADP+ + (R)-3-Hydroxyhexanoyl-[acyl-carrier protein] in the cytoplasm. 3-oxoacyl-[acyl-carrier-protein] reductase (n-C6:0) (EC 2.3.1.86, 2.3.1.-, 2.3.1.85, 1.1.1.100), encoded by G_KOQ51062__46__1 or G_KOQ37816__46__1.
- (R)-3-Hydroxyhexanoyl-[acyl-carrier protein] → Trans-Hex-2-enoyl-[acyl-carrier protein] + H2O in the cytoplasm. 3-hydroxyacyl-[acyl-carrier-protein] dehydratase (n-C6:0) (EC 2.3.1.85, 4.2.1.58, 2.3.1.86, 4.2.1.59, 2.3.1.-), encoded by G_KOQ37817__46__1 or G_KOQ54513__46__1.
- H+ + Trans-Hex-2-enoyl-[acyl-carrier protein] + NADPH → Hexanoyl-ACP (n-C6:0ACP) + NADP+ in the cytoplasm. Enoyl-[acyl-carrier-protein] reductase (NADPH) (n-C6:0) (EC 2.3.1.86), encoded by G_KOQ47295__46__1.
- H+ + Hexanoyl-ACP (n-C6:0ACP) + Malonyl-[acyl-carrier protein] → CO2 + 3-Oxooctanoyl-[acyl-carrier protein] + Acyl carrier protein in the cytoplasm. 3-oxoacyl-[acyl-carrier-protein] synthase (n-C8:0) (EC 2.3.1.86), encoded by G_KOQ51065__46__1.
- H+ + NADPH + 3-Oxooctanoyl-[acyl-carrier protein] ⇌ (R)-3-Hydroxyoctanoyl-[acyl-carrier protein] + NADP+ in the cytoplasm. 3-oxoacyl-[acyl-carrier-protein] reductase (n-C8:0) (EC 2.3.1.86, 2.3.1.-, 2.3.1.85, 1.1.1.100), encoded by G_KOQ51062__46__1 or G_KOQ37816__46__1.
- (R)-3-Hydroxyoctanoyl-[acyl-carrier protein] → Trans-Oct-2-enoyl-[acyl-carrier protein] + H2O in the cytoplasm. 3-hydroxyacyl-[acyl-carrier-protein] dehydratase (n-C8:0) (EC 2.3.1.85, 4.2.1.58, 2.3.1.86, 4.2.1.61, 4.2.1.59, 2.3.1.-), encoded by G_KOQ54513__46__1.
- H+ + Trans-Oct-2-enoyl-[acyl-carrier protein] + NADPH → NADP+ + Octanoyl-ACP (n-C8:0ACP) in the cytoplasm. Enoyl-[acyl-carrier-protein] reductase (NADPH) (n-C8:0) (EC 2.3.1.86), encoded by G_KOQ47295__46__1.
- H+ + Trans-Oct-2-enoyl-[acyl-carrier protein] + NADH → NAD+ + Octanoyl-ACP (n-C8:0ACP) in the cytoplasm. Enoyl-[acyl-carrier-protein] reductase (NADH) (n-C8:0) (EC 2.3.1.-), encoded by G_KOQ47295__46__1.
- H+ + Trans-Hex-2-enoyl-[acyl-carrier protein] + NADH → Hexanoyl-ACP (n-C6:0ACP) + NAD+ in the cytoplasm. Enoyl-[acyl-carrier-protein] reductase (NADH) (n-C6:0) (EC 2.3.1.-), encoded by G_KOQ47295__46__1.
- H+ + But-2-enoyl-[acyl-carrier protein] + NADH → NAD+ + Butyryl-ACP (n-C4:0ACP) in the cytoplasm. Enoyl-[acyl-carrier-protein] reductase (NADH) (n-C4:0) (EC 2.3.1.-), encoded by G_KOQ47295__46__1.
- Isoprimeverose + H2O → D-Glucose + D-Xylose in the cytoplasm. ?-D-xyloside xylohydrolase, encoded by G_KOQ48626__46__1.
- H+ + DTTP + D-Glucose 1-phosphate → Diphosphate + DTDPglucose in the cytoplasm. Glucose-1-phosphate thymidylyltransferase (EC 2.7.7.24), encoded by G_KOQ43274__46__1.
- H+ + NADPH + DTDP-4-dehydro-6-deoxy-L-mannose → NADP+ + DTDP-L-rhamnose in the cytoplasm. DTDP-4-dehydrorhamnose reductase (EC 1.1.1.133), encoded by G_KOQ39750__46__1.

Genes: G_KOQ45168__46__1, G_KOQ45382__46__1, G_KOQ38800__46__1, G_KOQ47956__46__1, G_KOQ52441__46__1, G_KOQ46823__46__1, G_KOQ51063__46__1, G_KOQ43184__46__1, G_KOQ43181__46__1, G_KOQ39419__46__1, G_KOQ48369__46__1, G_KOQ43180__46__1, G_KOQ46822__46__1, G_KOQ45387__46__1, G_KOQ46821__46__1, G_KOQ38785__46__1, G_KOQ53778__46__1, G_KOQ45384__46__1, G_KOQ48505__46__1, G_KOQ53571__46__1, G_KOQ53564__46__1, G_KOQ38786__46__1, G_KOQ36651__46__1, G_KOQ53363__46__1, G_KOQ54001__46__1, G_KOQ53989__46__1, G_KOQ50917__46__1, G_KOQ54389__46__1, G_KOQ42340__46__1, G_KOQ49164__46__1, G_KOQ48828__46__1, G_KOQ46136__46__1, G_KOQ46286__46__1, G_KOQ44781__46__1, G_KOQ53437__46__1, G_KOQ49795__46__1, G_KOQ50393__46__1, G_KOQ52591__46__1, G_KOQ53786__46__1, G_KOQ35841__46__1, G_KOQ43179__46__1, G_KOQ41951__46__1, G_KOQ41179__46__1, G_KOQ37815__46__1, G_KOQ51156__46__1, G_KOQ54149__46__1, G_KOQ47295__46__1, G_KOQ53822__46__1, G_KOQ52526__46__1, G_KOQ51062__46__1, G_KOQ37816__46__1, G_KOQ54513__46__1, G_KOQ48805__46__1, G_KOQ47296__46__1, G_KOQ51065__46__1, G_KOQ37817__46__1, G_KOQ48626__46__1, G_KOQ52319__46__1, G_KOQ52533__46__1, G_KOQ43183__46__1, G_KOQ46100__46__1, G_KOQ38309__46__1, G_KOQ43274__46__1, G_KOQ39750__46__1, G_KOQ46820__46__1, G_KOQ49692__46__1

Subsystem: Cell Envelope Biosynthesis